glucosinolate biosynthesis from dihomomethionine in Diaphorobacter nitroreducens
Subsystem of Diaphorobacter-nitroreducens (paromita98/RECONSTRUCTION-OF-GENOME-SCALE-METABOLIC-MODEL), a genome-scale metabolic model of Diaphorobacter nitroreducens. It holds 7 reactions and 5 genes.

reaction | equation | compartment | EC | gene rule | PMID
rxn00566_c0: L-Cysteine hydrogen-sulfide-lyase (deaminating; pyruvate-forming) | H2O + L-Cysteine → H+ + Pyruvate + NH3 + H2S | cytosol | 4.4.1.1, 4.2.1.15 | NZ_CP016278_1_1361493_1362770 or NZ_CP016278_1_3646229_3644937 or NZ_CP016278_1_561856_563037 or NZ_CP016278_1_653924_652644 | -
rxn01735_c0: L-Cystine L-Cysteine-lyase (deaminating) | H2O + L-Cystine ⇌ Pyruvate + NH3 + Thiocysteine | cytosol | 4.4.1.1, 4.2.1.15 | NZ_CP016278_1_1361493_1362770 or NZ_CP016278_1_3646229_3644937 or NZ_CP016278_1_561856_563037 or NZ_CP016278_1_653924_652644 | -
rxn00950_c0: Cystathionine L-homocysteine-lyase (deaminating) | H2O + Cystathionine → Pyruvate + NH3 + Homocysteine | cytosol | 4.4.1.13, 4.4.1.6, 4.4.1.8 | NZ_CP016278_1_1346368_1345160 | -
rxn03379_c0: Selenocystathionine L-homocysteine-lyase (deaminating) | H2O + Selenocystathionine → Pyruvate + NH3 + Selenohomocysteine | cytosol | 4.4.1.13, 4.4.1.6, 4.4.1.8 | NZ_CP016278_1_1346368_1345160 | -
rxn06282_c0: S-Alkyl-L-cysteine alkylthiol-lyase (deaminating) | H2O + H+ + S-Alkyl-L-cysteine → Pyruvate + NH3 + Alkyl thiol | cytosol | 4.4.1.13, 4.4.1.6, 4.4.1.8 | NZ_CP016278_1_1346368_1345160 | -
rxn06404_c0: RS-CH2-CH(NH3+)COO- thiol-lyase (deaminating) | H2O + H+ + S-Aryl-L-cysteine → Pyruvate + NH3 + RSH | cytosol | 4.4.1.13, 4.4.1.6, 4.4.1.8 | NZ_CP016278_1_1346368_1345160 | -
rxn15166_c0: L-cystathionine L-homocysteine-lyase (deaminating; pyruvate-forming) | H2O + (2R)-2-azaniumyl-4-{[(2R)-2-azaniumyl-2-carboxylatoethyl]sulfanyl}butanoate → Pyruvate + NH3 + Homocysteine | cytosol | 4.4.1.13, 4.4.1.6, 4.4.1.8 | NZ_CP016278_1_1346368_1345160 | -